Pathway: Exopolysaccharide biosynthesis - Allobosea sp. F3-2
KEGG pathway bof00543
Organism: Allobosea sp. F3-2 (Prokaryotes > Bacteria > Alphaproteobacteria > Allobosea)
Derived from the reference map by orthology, which does not show that the pathway is active here.
Class: Metabolism > Glycan biosynthesis and metabolism

[Genes]
- FQV39_00125: MBOAT family protein [K19294]
- cysE (FQV39_00600): serine O-acetyltransferase [K00640; EC 2.3.1.30]
- FQV39_15180: sugar transferase [K16566]
- FQV39_14300: acyltransferase [K16568]
- FQV39_26405: acyltransferase [K16568]
- FQV39_26650: acyltransferase [K16568]
